Transport in Saccharomyces cerevisiae S288C (part 1 of 50)
Subsystem of modelSCE_EST (edkerk/pcSecYeastSpecies), a genome-scale metabolic model of Saccharomyces cerevisiae S288C. It holds 9745 reactions and 290 genes.
The model file names no subsystems; reactions are grouped by the subsystem or pathway that their identifiers have in BiGG, VMH, KEGG or MetaCyc, so a group may be only a fragment of its pathway.

reaction | equation | compartment | EC | gene rule | PMID
r_0005_1: 1,3-beta-glucan synthase | UDP-D-glucose [cytoplasm] => H+ [cytoplasm] + (1->3)-beta-D-glucan [cell envelope] + UDP [cytoplasm] | several | - | GSC2 | -
r_1543: (1->3)-beta-D-glucan transport | (1->3)-beta-D-glucan [cell envelope] <=> (1->3)-beta-D-glucan [cytoplasm] | several | - | - | -
r_4048: carbohydrate pseudoreaction | 0.748515 (1->3)-beta-D-glucan [cell envelope] + 0.250092 (1->6)-beta-D-glucan [cell envelope] + 0.138276 trehalose [cytoplasm] + 0.361415 glycogen [cytoplasm] + 0.71094 mannan [cytoplasm] => carbohydrate [cytoplasm] | several | - | - | -
r_0005_2: 1,3-beta-glucan synthase | UDP-D-glucose [cytoplasm] => H+ [cytoplasm] + (1->3)-beta-D-glucan [cell envelope] + UDP [cytoplasm] | several | - | FKS3 | -
r_0005_3: 1,3-beta-glucan synthase | UDP-D-glucose [cytoplasm] => H+ [cytoplasm] + (1->3)-beta-D-glucan [cell envelope] + UDP [cytoplasm] | several | - | FKS1 and ELO2 | -
r_0006_1: 1,6-beta-glucan synthase | UDP-D-glucose [cytoplasm] => H+ [cytoplasm] + UDP [cytoplasm] + (1->6)-beta-D-glucan [cell envelope] | several | - | SKN1 | -
r_0006_2: 1,6-beta-glucan synthase | UDP-D-glucose [cytoplasm] => H+ [cytoplasm] + UDP [cytoplasm] + (1->6)-beta-D-glucan [cell envelope] | several | - | KRE6 | -
r_0226_1: ATP synthase | 3 H+ [cytoplasm] + phosphate [mitochondrion] + ADP [mitochondrion] => 2 H+ [mitochondrion] + H2O [mitochondrion] + ATP [mitochondrion] | several | - | ATP8 and ATP6 and OLI1 and ATP1 and ATP3 and ATP16 and ATP5 and TIM11 and ATP17 and ATP2 and ATP7 and ATP14 and ATP18 and ATP4 and ATP15 | -
r_0226_2: ATP synthase | 3 H+ [cytoplasm] + phosphate [mitochondrion] + ADP [mitochondrion] => 2 H+ [mitochondrion] + H2O [mitochondrion] + ATP [mitochondrion] | several | - | ATP8 and ATP6 and OLI1 and ATP1 and ATP3 and ATP16 and ATP5 and ATP17 and ATP2 and ATP7 and ATP14 and ATP18 and ATP4 and ATP15 and ATP20 | -
r_0226_3: ATP synthase | 3 H+ [cytoplasm] + phosphate [mitochondrion] + ADP [mitochondrion] => 2 H+ [mitochondrion] + H2O [mitochondrion] + ATP [mitochondrion] | several | - | ATP8 and ATP6 and OLI1 and ATP1 and ATP3 and ATP16 and ATP5 and TIM11 and ATP17 and ATP2 and ATP7 and ATP14 and ATP18 and ATP4 and ATP15 and ATP12 and ATP10 and ATP11 and ATP19 and VMA9 | -
r_0227_1: ATPase, cytosolic | H2O [cytoplasm] + ATP [cytoplasm] => phosphate [cytoplasm] + ADP [cytoplasm] + H+ [extracellular] | several | - | PMP1 and PMP2 and PMA1 | -
r_0227_2: ATPase, cytosolic | H2O [cytoplasm] + ATP [cytoplasm] => phosphate [cytoplasm] + ADP [cytoplasm] + H+ [extracellular] | several | - | PMP1 and PMP2 and PMA2 | -
r_0227_3: ATPase, cytosolic | H2O [cytoplasm] + ATP [cytoplasm] => phosphate [cytoplasm] + ADP [cytoplasm] + H+ [extracellular] | several | - | YND1 | -
r_0271_1: chitin deacetylase | H2O [cytoplasm] + chitin [cytoplasm] => H+ [cytoplasm] + acetate [cytoplasm] + chitosan [cell envelope] | several | - | CDA1 | -
r_1106_fwd: acetate transport | acetate [cytoplasm] => acetate [extracellular] | several | - | ADY2 | -
r_1106_rvs: acetate transport | acetate [extracellular] => acetate [cytoplasm] | several | - | ADY2 | -
r_1635: acetate transport | acetate [cytoplasm] <=> acetate [nucleus] | several | - | - | -
r_4602: acetate transport | acetate [cytoplasm] <=> acetate [endoplasmic reticulum] | several | - | - | -
r_0271_2: chitin deacetylase | H2O [cytoplasm] + chitin [cytoplasm] => H+ [cytoplasm] + acetate [cytoplasm] + chitosan [cell envelope] | several | - | CDA2 | -
r_0770_1: NADH dehydrogenase, cytosolic/mitochondrial | H+ [cytoplasm] + NADH [cytoplasm] + ubiquinone-6 [mitochondrion] => NAD [cytoplasm] + ubiquinol-6 [mitochondrion] | several | - | NDE2 | -
r_0770_2: NADH dehydrogenase, cytosolic/mitochondrial | H+ [cytoplasm] + NADH [cytoplasm] + ubiquinone-6 [mitochondrion] => NAD [cytoplasm] + ubiquinol-6 [mitochondrion] | several | - | NDE1 | -
r_1028: taurcholate via ABC system | H2O [cytoplasm] + ATP [cytoplasm] + taurocholic acid [cytoplasm] => H+ [cytoplasm] + phosphate [cytoplasm] + ADP [cytoplasm] + taurocholic acid [vacuole] | several | - | YBT1 | -
r_1085: V-ATPase, Golgi | H+ [cytoplasm] + H2O [cytoplasm] + ATP [cytoplasm] => phosphate [cytoplasm] + ADP [cytoplasm] + 2 H+ [Golgi] | several | - | VMA2 and VMA1 and VMA3 and VMA8 and VMA7 and VMA16 and VMA10 and VMA5 and VMA6 and STV1 and VMA4 and VMA11 and VMA13 | -
r_1086: V-ATPase, vacuole | H+ [cytoplasm] + H2O [cytoplasm] + ATP [cytoplasm] => phosphate [cytoplasm] + ADP [cytoplasm] + 2 H+ [vacuole] | several | - | VMA2 and VMA1 and VMA3 and VMA8 and VMA7 and VMA16 and VMA10 and VMA5 and VMA6 and VPH1 and VMA4 and VMA11 and VMA13 | -
r_1096: (R)-mevalonate transport | (R)-mevalonate [extracellular] <=> (R)-mevalonate [cytoplasm] | several | - | - | -
r_1097: (R,R)-butanediol transport | (R,R)-2,3-butanediol [cytoplasm] <=> (R,R)-2,3-butanediol [extracellular] | several | - | - | -
r_1098: 2-methylbutyl transport | 2-methylbutyl acetate [cytoplasm] => 2-methylbutyl acetate [extracellular] | several | - | - | -
r_1100: 3-hexaprenyl-4,5-dihydroxybenzoate transport | 3-hexaprenyl-4,5-dihydroxybenzoic acid [cytoplasm] <=> 3-hexaprenyl-4,5-dihydroxybenzoic acid [mitochondrion] | several | - | - | -
r_1101_1: 4-aminobutyrate transport | H+ [extracellular] + gamma-aminobutyrate [extracellular] => H+ [cytoplasm] + gamma-aminobutyrate [cytoplasm] | several | - | UGA4 | -
r_1608: 4-aminobutyrate transport | gamma-aminobutyrate [cytoplasm] <=> gamma-aminobutyrate [mitochondrion] | several | - | - | -
r_1101_2: 4-aminobutyrate transport | H+ [extracellular] + gamma-aminobutyrate [extracellular] => H+ [cytoplasm] + gamma-aminobutyrate [cytoplasm] | several | - | PUT4 | -
r_1102: 5-aminolevulinate transport | H+ [extracellular] + 5-aminolevulinate [extracellular] => H+ [cytoplasm] + 5-aminolevulinate [cytoplasm] | several | - | UGA4 | -
r_1622: 5-aminolevulinate transport | 5-aminolevulinate [cytoplasm] <=> 5-aminolevulinate [mitochondrion] | several | - | - | -
r_1103: 5-formyltetrahydrofolic acid transport | 5-formyltetrahydrofolic acid [extracellular] <=> 5-formyltetrahydrofolic acid [cytoplasm] | several | - | - | -
r_1107: acetic ester transport | ethyl acetate [cytoplasm] => ethyl acetate [extracellular] | several | - | - | -
r_1108_1: adenine transport | H+ [extracellular] + adenine [extracellular] => H+ [cytoplasm] + adenine [cytoplasm] | several | - | FCY2 | -
r_1640: adenine transport | adenine [cytoplasm] <=> adenine [mitochondrion] | several | - | - | -
r_1108_2: adenine transport | H+ [extracellular] + adenine [extracellular] => H+ [cytoplasm] + adenine [cytoplasm] | several | - | FCY21 | -
r_1108_3: adenine transport | H+ [extracellular] + adenine [extracellular] => H+ [cytoplasm] + adenine [cytoplasm] | several | - | FCY22 | -
r_1108_4: adenine transport | H+ [extracellular] + adenine [extracellular] => H+ [cytoplasm] + adenine [cytoplasm] | several | - | TPN1 | -
r_1109: adenosine transport | H+ [extracellular] + adenosine [extracellular] => H+ [cytoplasm] + adenosine [cytoplasm] | several | - | FUN26 | -
r_1110_1_fwd: ADP/ATP transporter | ATP [mitochondrion] + ADP [cytoplasm] => ATP [cytoplasm] + ADP [mitochondrion] | several | - | PET9 | -
r_1110_1_rvs: ADP/ATP transporter | ATP [cytoplasm] + ADP [mitochondrion] => ATP [mitochondrion] + ADP [cytoplasm] | several | - | PET9 | -
r_1110_2_fwd: ADP/ATP transporter | ATP [mitochondrion] + ADP [cytoplasm] => ATP [cytoplasm] + ADP [mitochondrion] | several | - | AAC3 | -
r_1110_2_rvs: ADP/ATP transporter | ATP [cytoplasm] + ADP [mitochondrion] => ATP [mitochondrion] + ADP [cytoplasm] | several | - | AAC3 | -
r_1110_3_fwd: ADP/ATP transporter | ATP [mitochondrion] + ADP [cytoplasm] => ATP [cytoplasm] + ADP [mitochondrion] | several | - | AAC1 | -
r_1110_3_rvs: ADP/ATP transporter | ATP [cytoplasm] + ADP [mitochondrion] => ATP [mitochondrion] + ADP [cytoplasm] | several | - | AAC1 | -
r_1111: ADP/ATP transporter | H+ [peroxisome] + ATP [cytoplasm] + ADP [peroxisome] => H+ [cytoplasm] + ADP [cytoplasm] + ATP [peroxisome] | several | - | ANT1 | -
r_1113: allantoate uniport | allantoate [extracellular] => allantoate [cytoplasm] | several | - | DAL5 | -
r_1114: allantoin uniport | allantoin [extracellular] => allantoin [cytoplasm] | several | - | DAL4 | -
r_1115_1_fwd: ammonia transport | ammonium [extracellular] => ammonium [cytoplasm] | several | - | ATO3 | -
r_1115_1_rvs: ammonia transport | ammonium [cytoplasm] => ammonium [extracellular] | several | - | ATO3 | -
r_1115_2_fwd: ammonia transport | ammonium [extracellular] => ammonium [cytoplasm] | several | - | MEP1 | -
r_1115_2_rvs: ammonia transport | ammonium [cytoplasm] => ammonium [extracellular] | several | - | MEP1 | -
r_1115_3_fwd: ammonia transport | ammonium [extracellular] => ammonium [cytoplasm] | several | - | MEP2 | -
r_1115_3_rvs: ammonia transport | ammonium [cytoplasm] => ammonium [extracellular] | several | - | MEP2 | -
r_1115_4_fwd: ammonia transport | ammonium [extracellular] => ammonium [cytoplasm] | several | - | MEP3 | -
r_1115_4_rvs: ammonia transport | ammonium [cytoplasm] => ammonium [extracellular] | several | - | MEP3 | -
r_1116: AMP/ATP transporter | H+ [peroxisome] + ATP [cytoplasm] + AMP [peroxisome] => H+ [cytoplasm] + AMP [cytoplasm] + ATP [peroxisome] | several | - | ANT1 | -
r_1119: biotin uptake | H+ [extracellular] + biotin [extracellular] => H+ [cytoplasm] + biotin [cytoplasm] | several | - | VHT1 | -
r_1121: ceramide-2' (sphinganine:n-C24:0OH) transport | ceramide-2' (C24) [endoplasmic reticulum] <=> ceramide-2' (C24) [Golgi] | several | - | - | -
r_3444: IPC synthase (PI (1-16:0, 2-16:1) ceramide-2' (C24)) | ceramide-2' (C24) [Golgi] + 1-phosphatidyl-1D-myo-inositol (1-16:0, 2-16:1) [Golgi membrane] => inositol-P-ceramide B' (C24) [Golgi] + diglyceride (1-16:0, 2-16:1) [Golgi membrane] | several | - | KEI1 and AUR1 | -
r_1449: inositol-P-ceramide B' (C24) [Golgi] SLIME rxn | inositol-P-ceramide B' (C24) [Golgi] => 0.910264 inositol-P-ceramide backbone [Golgi] + 0.284483 C18:0 chain [cytoplasm] + 0.368644 C24:0 chain [cytoplasm] | several | - | - | -
r_4053: inositol-P-ceramide transport | inositol-P-ceramide backbone [Golgi] => inositol-P-ceramide backbone [cytoplasm] | several | - | - | -
r_1853: IPC transport | inositol-P-ceramide B' (C24) [Golgi] <=> inositol-P-ceramide B' (C24) [endoplasmic reticulum] | several | - | - | -
r_3789: diglyceride (1-16:0, 2-16:1) transport, ER membrane-Golgi membrane | diglyceride (1-16:0, 2-16:1) [endoplasmic reticulum membrane] <=> diglyceride (1-16:0, 2-16:1) [Golgi membrane] | several | - | - | -
r_3445: IPC synthase (PI (1-16:1, 2-16:1) ceramide-2' (C24)) | ceramide-2' (C24) [Golgi] + 1-phosphatidyl-1D-myo-inositol (1-16:1, 2-16:1) [Golgi membrane] => inositol-P-ceramide B' (C24) [Golgi] + diglyceride (1-16:1, 2-16:1) [Golgi membrane] | several | - | KEI1 and AUR1 | -
r_3790: diglyceride (1-16:1, 2-16:1) transport, ER membrane-Golgi membrane | diglyceride (1-16:1, 2-16:1) [endoplasmic reticulum membrane] <=> diglyceride (1-16:1, 2-16:1) [Golgi membrane] | several | - | - | -
r_3446: IPC synthase (PI (1-18:0, 2-16:1) ceramide-2' (C24)) | ceramide-2' (C24) [Golgi] + 1-phosphatidyl-1D-myo-inositol (1-18:0, 2-16:1) [Golgi membrane] => inositol-P-ceramide B' (C24) [Golgi] + diglyceride (1-18:0, 2-16:1) [Golgi membrane] | several | - | KEI1 and AUR1 | -
r_3791: diglyceride (1-18:0, 2-16:1) transport, ER membrane-Golgi membrane | diglyceride (1-18:0, 2-16:1) [endoplasmic reticulum membrane] <=> diglyceride (1-18:0, 2-16:1) [Golgi membrane] | several | - | - | -
r_3447: IPC synthase (PI (1-18:1, 2-16:1) ceramide-2' (C24)) | ceramide-2' (C24) [Golgi] + 1-phosphatidyl-1D-myo-inositol (1-18:1, 2-16:1) [Golgi membrane] => inositol-P-ceramide B' (C24) [Golgi] + diglyceride (1-18:1, 2-16:1) [Golgi membrane] | several | - | KEI1 and AUR1 | -
r_3792: diglyceride (1-18:1, 2-16:1) transport, ER membrane-Golgi membrane | diglyceride (1-18:1, 2-16:1) [endoplasmic reticulum membrane] <=> diglyceride (1-18:1, 2-16:1) [Golgi membrane] | several | - | - | -
r_3448: IPC synthase (PI (1-16:0, 2-18:1) ceramide-2' (C24)) | ceramide-2' (C24) [Golgi] + 1-phosphatidyl-1D-myo-inositol (1-16:0, 2-18:1) [Golgi membrane] => inositol-P-ceramide B' (C24) [Golgi] + diglyceride (1-16:0, 2-18:1) [Golgi membrane] | several | - | KEI1 and AUR1 | -
r_3793: diglyceride (1-16:0, 2-18:1) transport, ER membrane-Golgi membrane | diglyceride (1-16:0, 2-18:1) [endoplasmic reticulum membrane] <=> diglyceride (1-16:0, 2-18:1) [Golgi membrane] | several | - | - | -
r_3449: IPC synthase (PI (1-16:1, 2-18:1) ceramide-2' (C24)) | ceramide-2' (C24) [Golgi] + 1-phosphatidyl-1D-myo-inositol (1-16:1, 2-18:1) [Golgi membrane] => inositol-P-ceramide B' (C24) [Golgi] + diglyceride (1-16:1, 2-18:1) [Golgi membrane] | several | - | KEI1 and AUR1 | -
r_3794: diglyceride (1-16:1, 2-18:1) transport, ER membrane-Golgi membrane | diglyceride (1-16:1, 2-18:1) [endoplasmic reticulum membrane] <=> diglyceride (1-16:1, 2-18:1) [Golgi membrane] | several | - | - | -
r_3450: IPC synthase (PI (1-18:0, 2-18:1) ceramide-2' (C24)) | ceramide-2' (C24) [Golgi] + 1-phosphatidyl-1D-myo-inositol (1-18:0, 2-18:1) [Golgi membrane] => inositol-P-ceramide B' (C24) [Golgi] + diglyceride (1-18:0, 2-18:1) [Golgi membrane] | several | - | KEI1 and AUR1 | -
r_3795: diglyceride (1-18:0, 2-18:1) transport, ER membrane-Golgi membrane | diglyceride (1-18:0, 2-18:1) [endoplasmic reticulum membrane] <=> diglyceride (1-18:0, 2-18:1) [Golgi membrane] | several | - | - | -
r_3451: IPC synthase (PI (1-18:1, 2-18:1) ceramide-2' (C24)) | ceramide-2' (C24) [Golgi] + 1-phosphatidyl-1D-myo-inositol (1-18:1, 2-18:1) [Golgi membrane] => inositol-P-ceramide B' (C24) [Golgi] + diglyceride (1-18:1, 2-18:1) [Golgi membrane] | several | - | KEI1 and AUR1 | -
r_3796: diglyceride (1-18:1, 2-18:1) transport, ER membrane-Golgi membrane | diglyceride (1-18:1, 2-18:1) [endoplasmic reticulum membrane] <=> diglyceride (1-18:1, 2-18:1) [Golgi membrane] | several | - | - | -
r_4070: ceramide-2' (C24) [Golgi] SLIME rxn | ceramide-2' (C24) [Golgi] => 0.284483 C18:0 chain [cytoplasm] + 0.368644 C24:0 chain [cytoplasm] + 0.668141 ceramide backbone [Golgi] | several | - | - | -
r_4051: ceramide transport | ceramide backbone [Golgi] => ceramide backbone [cytoplasm] | several | - | - | -
r_1122: ceramide-2' (sphinganine:n-C26:0OH) transport | ceramide-2' (C26) [endoplasmic reticulum] <=> ceramide-2' (C26) [Golgi] | several | - | - | -
r_3452: IPC synthase (PI (1-16:0, 2-16:1) ceramide-2' (C26)) | ceramide-2' (C26) [Golgi] + 1-phosphatidyl-1D-myo-inositol (1-16:0, 2-16:1) [Golgi membrane] => inositol-P-ceramide B' (C26) [Golgi] + diglyceride (1-16:0, 2-16:1) [Golgi membrane] | several | - | KEI1 and AUR1 | -
r_1450: inositol-P-ceramide B' (C26) [Golgi] SLIME rxn | inositol-P-ceramide B' (C26) [Golgi] => 0.938317 inositol-P-ceramide backbone [Golgi] + 0.284483 C18:0 chain [cytoplasm] + 0.396698 C26:0 chain [cytoplasm] | several | - | - | -
r_1858: IPC transport | inositol-P-ceramide B' (C26) [Golgi] <=> inositol-P-ceramide B' (C26) [endoplasmic reticulum] | several | - | - | -
r_3453: IPC synthase (PI (1-16:1, 2-16:1) ceramide-2' (C26)) | ceramide-2' (C26) [Golgi] + 1-phosphatidyl-1D-myo-inositol (1-16:1, 2-16:1) [Golgi membrane] => inositol-P-ceramide B' (C26) [Golgi] + diglyceride (1-16:1, 2-16:1) [Golgi membrane] | several | - | KEI1 and AUR1 | -
r_3454: IPC synthase (PI (1-18:0, 2-16:1) ceramide-2' (C26)) | ceramide-2' (C26) [Golgi] + 1-phosphatidyl-1D-myo-inositol (1-18:0, 2-16:1) [Golgi membrane] => inositol-P-ceramide B' (C26) [Golgi] + diglyceride (1-18:0, 2-16:1) [Golgi membrane] | several | - | KEI1 and AUR1 | -
r_3455: IPC synthase (PI (1-18:1, 2-16:1) ceramide-2' (C26)) | ceramide-2' (C26) [Golgi] + 1-phosphatidyl-1D-myo-inositol (1-18:1, 2-16:1) [Golgi membrane] => inositol-P-ceramide B' (C26) [Golgi] + diglyceride (1-18:1, 2-16:1) [Golgi membrane] | several | - | KEI1 and AUR1 | -
r_3456: IPC synthase (PI (1-16:0, 2-18:1) ceramide-2' (C26)) | ceramide-2' (C26) [Golgi] + 1-phosphatidyl-1D-myo-inositol (1-16:0, 2-18:1) [Golgi membrane] => inositol-P-ceramide B' (C26) [Golgi] + diglyceride (1-16:0, 2-18:1) [Golgi membrane] | several | - | KEI1 and AUR1 | -
r_3457: IPC synthase (PI (1-16:1, 2-18:1) ceramide-2' (C26)) | ceramide-2' (C26) [Golgi] + 1-phosphatidyl-1D-myo-inositol (1-16:1, 2-18:1) [Golgi membrane] => inositol-P-ceramide B' (C26) [Golgi] + diglyceride (1-16:1, 2-18:1) [Golgi membrane] | several | - | KEI1 and AUR1 | -
r_3458: IPC synthase (PI (1-18:0, 2-18:1) ceramide-2' (C26)) | ceramide-2' (C26) [Golgi] + 1-phosphatidyl-1D-myo-inositol (1-18:0, 2-18:1) [Golgi membrane] => inositol-P-ceramide B' (C26) [Golgi] + diglyceride (1-18:0, 2-18:1) [Golgi membrane] | several | - | KEI1 and AUR1 | -
r_3459: IPC synthase (PI (1-18:1, 2-18:1) ceramide-2' (C26)) | ceramide-2' (C26) [Golgi] + 1-phosphatidyl-1D-myo-inositol (1-18:1, 2-18:1) [Golgi membrane] => inositol-P-ceramide B' (C26) [Golgi] + diglyceride (1-18:1, 2-18:1) [Golgi membrane] | several | - | KEI1 and AUR1 | -
r_4071: ceramide-2' (C26) [Golgi] SLIME rxn | ceramide-2' (C26) [Golgi] => 0.284483 C18:0 chain [cytoplasm] + 0.396698 C26:0 chain [cytoplasm] + 0.696195 ceramide backbone [Golgi] | several | - | - | -
r_1123: ceramide-3 (Phytosphingosine:n-C24:0OH) transport | ceramide-3 (C24) [endoplasmic reticulum] <=> ceramide-3 (C24) [Golgi] | several | - | - | -
r_3476: IPC synthase (PI (1-16:0, 2-16:1) ceramide-3 (C24)) | ceramide-3 (C24) [Golgi] + 1-phosphatidyl-1D-myo-inositol (1-16:0, 2-16:1) [Golgi membrane] => inositol-P-ceramide C (C24) [Golgi] + diglyceride (1-16:0, 2-16:1) [Golgi membrane] | several | - | KEI1 and AUR1 | -
r_1451: inositol-P-ceramide C (C24) [Golgi] SLIME rxn | inositol-P-ceramide C (C24) [Golgi] => 0.926263 inositol-P-ceramide backbone [Golgi] + 0.284483 C18:0 chain [cytoplasm] + 0.368644 C24:0 chain [cytoplasm] | several | - | - | -
r_1854: IPC transport | inositol-P-ceramide C (C24) [Golgi] <=> inositol-P-ceramide C (C24) [endoplasmic reticulum] | several | - | - | -
r_3477: IPC synthase (PI (1-16:1, 2-16:1) ceramide-3 (C24)) | ceramide-3 (C24) [Golgi] + 1-phosphatidyl-1D-myo-inositol (1-16:1, 2-16:1) [Golgi membrane] => inositol-P-ceramide C (C24) [Golgi] + diglyceride (1-16:1, 2-16:1) [Golgi membrane] | several | - | KEI1 and AUR1 | -
r_3478: IPC synthase (PI (1-18:0, 2-16:1) ceramide-3 (C24)) | ceramide-3 (C24) [Golgi] + 1-phosphatidyl-1D-myo-inositol (1-18:0, 2-16:1) [Golgi membrane] => inositol-P-ceramide C (C24) [Golgi] + diglyceride (1-18:0, 2-16:1) [Golgi membrane] | several | - | KEI1 and AUR1 | -
r_3479: IPC synthase (PI (1-18:1, 2-16:1) ceramide-3 (C24)) | ceramide-3 (C24) [Golgi] + 1-phosphatidyl-1D-myo-inositol (1-18:1, 2-16:1) [Golgi membrane] => inositol-P-ceramide C (C24) [Golgi] + diglyceride (1-18:1, 2-16:1) [Golgi membrane] | several | - | KEI1 and AUR1 | -
r_3480: IPC synthase (PI (1-16:0, 2-18:1) ceramide-3 (C24)) | ceramide-3 (C24) [Golgi] + 1-phosphatidyl-1D-myo-inositol (1-16:0, 2-18:1) [Golgi membrane] => inositol-P-ceramide C (C24) [Golgi] + diglyceride (1-16:0, 2-18:1) [Golgi membrane] | several | - | KEI1 and AUR1 | -
r_3481: IPC synthase (PI (1-16:1, 2-18:1) ceramide-3 (C24)) | ceramide-3 (C24) [Golgi] + 1-phosphatidyl-1D-myo-inositol (1-16:1, 2-18:1) [Golgi membrane] => inositol-P-ceramide C (C24) [Golgi] + diglyceride (1-16:1, 2-18:1) [Golgi membrane] | several | - | KEI1 and AUR1 | -
r_3482: IPC synthase (PI (1-18:0, 2-18:1) ceramide-3 (C24)) | ceramide-3 (C24) [Golgi] + 1-phosphatidyl-1D-myo-inositol (1-18:0, 2-18:1) [Golgi membrane] => inositol-P-ceramide C (C24) [Golgi] + diglyceride (1-18:0, 2-18:1) [Golgi membrane] | several | - | KEI1 and AUR1 | -
r_3483: IPC synthase (PI (1-18:1, 2-18:1) ceramide-3 (C24)) | ceramide-3 (C24) [Golgi] + 1-phosphatidyl-1D-myo-inositol (1-18:1, 2-18:1) [Golgi membrane] => inositol-P-ceramide C (C24) [Golgi] + diglyceride (1-18:1, 2-18:1) [Golgi membrane] | several | - | KEI1 and AUR1 | -
r_4072: ceramide-3 (C24) [Golgi] SLIME rxn | ceramide-3 (C24) [Golgi] => 0.284483 C18:0 chain [cytoplasm] + 0.368644 C24:0 chain [cytoplasm] + 0.684141 ceramide backbone [Golgi] | several | - | - | -
r_1124: ceramide-3 (Phytosphingosine:n-C26:0OH) transport | ceramide-3 (C26) [endoplasmic reticulum] <=> ceramide-3 (C26) [Golgi] | several | - | - | -
r_3484: IPC synthase (PI (1-16:0, 2-16:1) ceramide-3 (C26)) | ceramide-3 (C26) [Golgi] + 1-phosphatidyl-1D-myo-inositol (1-16:0, 2-16:1) [Golgi membrane] => inositol-P-ceramide C (C26) [Golgi] + diglyceride (1-16:0, 2-16:1) [Golgi membrane] | several | - | KEI1 and AUR1 | -
r_1452: inositol-P-ceramide C (C26) [Golgi] SLIME rxn | inositol-P-ceramide C (C26) [Golgi] => 0.954317 inositol-P-ceramide backbone [Golgi] + 0.284483 C18:0 chain [cytoplasm] + 0.396698 C26:0 chain [cytoplasm] | several | - | - | -
r_1859: IPC transport | inositol-P-ceramide C (C26) [Golgi] <=> inositol-P-ceramide C (C26) [endoplasmic reticulum] | several | - | - | -
r_3485: IPC synthase (PI (1-16:1, 2-16:1) ceramide-3 (C26)) | ceramide-3 (C26) [Golgi] + 1-phosphatidyl-1D-myo-inositol (1-16:1, 2-16:1) [Golgi membrane] => inositol-P-ceramide C (C26) [Golgi] + diglyceride (1-16:1, 2-16:1) [Golgi membrane] | several | - | KEI1 and AUR1 | -
r_3486: IPC synthase (PI (1-18:0, 2-16:1) ceramide-3 (C26)) | ceramide-3 (C26) [Golgi] + 1-phosphatidyl-1D-myo-inositol (1-18:0, 2-16:1) [Golgi membrane] => inositol-P-ceramide C (C26) [Golgi] + diglyceride (1-18:0, 2-16:1) [Golgi membrane] | several | - | KEI1 and AUR1 | -
r_3487: IPC synthase (PI (1-18:1, 2-16:1) ceramide-3 (C26)) | ceramide-3 (C26) [Golgi] + 1-phosphatidyl-1D-myo-inositol (1-18:1, 2-16:1) [Golgi membrane] => inositol-P-ceramide C (C26) [Golgi] + diglyceride (1-18:1, 2-16:1) [Golgi membrane] | several | - | KEI1 and AUR1 | -
r_3488: IPC synthase (PI (1-16:0, 2-18:1) ceramide-3 (C26)) | ceramide-3 (C26) [Golgi] + 1-phosphatidyl-1D-myo-inositol (1-16:0, 2-18:1) [Golgi membrane] => inositol-P-ceramide C (C26) [Golgi] + diglyceride (1-16:0, 2-18:1) [Golgi membrane] | several | - | KEI1 and AUR1 | -
r_3489: IPC synthase (PI (1-16:1, 2-18:1) ceramide-3 (C26)) | ceramide-3 (C26) [Golgi] + 1-phosphatidyl-1D-myo-inositol (1-16:1, 2-18:1) [Golgi membrane] => inositol-P-ceramide C (C26) [Golgi] + diglyceride (1-16:1, 2-18:1) [Golgi membrane] | several | - | KEI1 and AUR1 | -
r_3490: IPC synthase (PI (1-18:0, 2-18:1) ceramide-3 (C26)) | ceramide-3 (C26) [Golgi] + 1-phosphatidyl-1D-myo-inositol (1-18:0, 2-18:1) [Golgi membrane] => inositol-P-ceramide C (C26) [Golgi] + diglyceride (1-18:0, 2-18:1) [Golgi membrane] | several | - | KEI1 and AUR1 | -
r_3491: IPC synthase (PI (1-18:1, 2-18:1) ceramide-3 (C26)) | ceramide-3 (C26) [Golgi] + 1-phosphatidyl-1D-myo-inositol (1-18:1, 2-18:1) [Golgi membrane] => inositol-P-ceramide C (C26) [Golgi] + diglyceride (1-18:1, 2-18:1) [Golgi membrane] | several | - | KEI1 and AUR1 | -
r_4073: ceramide-3 (C26) [Golgi] SLIME rxn | ceramide-3 (C26) [Golgi] => 0.284483 C18:0 chain [cytoplasm] + 0.396698 C26:0 chain [cytoplasm] + 0.712194 ceramide backbone [Golgi] | several | - | - | -
r_1129: coenzyme A transport | CoA [cytoplasm] => CoA [mitochondrion] | several | - | LEU5 | -
r_1132: cytidine transport | H+ [extracellular] + cytidine [extracellular] => H+ [cytoplasm] + cytidine [cytoplasm] | several | - | FUN26 | -
r_1133_1: cytosine transport | H+ [extracellular] + cytosine [extracellular] => H+ [cytoplasm] + cytosine [cytoplasm] | several | - | FCY2 | -
r_1133_2: cytosine transport | H+ [extracellular] + cytosine [extracellular] => H+ [cytoplasm] + cytosine [cytoplasm] | several | - | FCY21 | -
r_1133_3: cytosine transport | H+ [extracellular] + cytosine [extracellular] => H+ [cytoplasm] + cytosine [cytoplasm] | several | - | FCY22 | -
r_1133_4: cytosine transport | H+ [extracellular] + cytosine [extracellular] => H+ [cytoplasm] + cytosine [cytoplasm] | several | - | TPN1 | -
r_1134_1: D-fructose transport | H+ [extracellular] + D-fructose [extracellular] => H+ [cytoplasm] + D-fructose [cytoplasm] | several | - | HXT15 | -
r_4168_1_fwd: Probable metabolite transport protein YBR241C | D-fructose [cytoplasm] => D-fructose [vacuole] | several | - | VVS1 | -
r_4168_1_rvs: Probable metabolite transport protein YBR241C | D-fructose [vacuole] => D-fructose [cytoplasm] | several | - | VVS1 | -
r_4168_2_fwd: Probable metabolite transport protein YBR241C | D-fructose [cytoplasm] => D-fructose [vacuole] | several | - | VPS73 | -
r_4168_2_rvs: Probable metabolite transport protein YBR241C | D-fructose [vacuole] => D-fructose [cytoplasm] | several | - | VPS73 | -
r_1134_10: D-fructose transport | H+ [extracellular] + D-fructose [extracellular] => H+ [cytoplasm] + D-fructose [cytoplasm] | several | - | HXT8 | -
r_1134_11: D-fructose transport | H+ [extracellular] + D-fructose [extracellular] => H+ [cytoplasm] + D-fructose [cytoplasm] | several | - | HXT9 | -
r_1134_12: D-fructose transport | H+ [extracellular] + D-fructose [extracellular] => H+ [cytoplasm] + D-fructose [cytoplasm] | several | - | HXT16 | -
r_1134_13: D-fructose transport | H+ [extracellular] + D-fructose [extracellular] => H+ [cytoplasm] + D-fructose [cytoplasm] | several | - | HXT2 | -
r_1134_14: D-fructose transport | H+ [extracellular] + D-fructose [extracellular] => H+ [cytoplasm] + D-fructose [cytoplasm] | several | - | HXT17 | -
r_1134_15: D-fructose transport | H+ [extracellular] + D-fructose [extracellular] => H+ [cytoplasm] + D-fructose [cytoplasm] | several | - | HXT11 | -
r_1134_2: D-fructose transport | H+ [extracellular] + D-fructose [extracellular] => H+ [cytoplasm] + D-fructose [cytoplasm] | several | - | HXT7 | -
r_1134_3: D-fructose transport | H+ [extracellular] + D-fructose [extracellular] => H+ [cytoplasm] + D-fructose [cytoplasm] | several | - | HXT6 | -
r_1134_4: D-fructose transport | H+ [extracellular] + D-fructose [extracellular] => H+ [cytoplasm] + D-fructose [cytoplasm] | several | - | HXT3 | -
r_1134_5: D-fructose transport | H+ [extracellular] + D-fructose [extracellular] => H+ [cytoplasm] + D-fructose [cytoplasm] | several | - | HXT13 | -
r_1134_6: D-fructose transport | H+ [extracellular] + D-fructose [extracellular] => H+ [cytoplasm] + D-fructose [cytoplasm] | several | - | HXT10 | -
r_1134_7: D-fructose transport | H+ [extracellular] + D-fructose [extracellular] => H+ [cytoplasm] + D-fructose [cytoplasm] | several | - | HXT4 | -
r_1134_8: D-fructose transport | H+ [extracellular] + D-fructose [extracellular] => H+ [cytoplasm] + D-fructose [cytoplasm] | several | - | HXT1 | -
r_1134_9: D-fructose transport | H+ [extracellular] + D-fructose [extracellular] => H+ [cytoplasm] + D-fructose [cytoplasm] | several | - | HXT5 | -
r_1135_1: D-galactose transport | H+ [extracellular] + D-galactose [extracellular] => H+ [cytoplasm] + D-galactose [cytoplasm] | several | - | STL1 | -
r_4169_1_fwd: Probable metabolite transport protein YBR241C | D-galactose [cytoplasm] => D-galactose [vacuole] | several | - | VVS1 | -
r_4169_1_rvs: Probable metabolite transport protein YBR241C | D-galactose [vacuole] => D-galactose [cytoplasm] | several | - | VVS1 | -
r_4169_2_fwd: Probable metabolite transport protein YBR241C | D-galactose [cytoplasm] => D-galactose [vacuole] | several | - | VPS73 | -
r_4169_2_rvs: Probable metabolite transport protein YBR241C | D-galactose [vacuole] => D-galactose [cytoplasm] | several | - | VPS73 | -
r_1135_2: D-galactose transport | H+ [extracellular] + D-galactose [extracellular] => H+ [cytoplasm] + D-galactose [cytoplasm] | several | - | HXT10 | -
r_1135_3: D-galactose transport | H+ [extracellular] + D-galactose [extracellular] => H+ [cytoplasm] + D-galactose [cytoplasm] | several | - | HXT9 | -
r_1135_4: D-galactose transport | H+ [extracellular] + D-galactose [extracellular] => H+ [cytoplasm] + D-galactose [cytoplasm] | several | - | GAL2 | -
r_1135_5: D-galactose transport | H+ [extracellular] + D-galactose [extracellular] => H+ [cytoplasm] + D-galactose [cytoplasm] | several | - | HXT14 | -
r_1135_6: D-galactose transport | H+ [extracellular] + D-galactose [extracellular] => H+ [cytoplasm] + D-galactose [cytoplasm] | several | - | HXT11 | -
r_1139_1: D-mannose transport | H+ [extracellular] + D-mannose [extracellular] => H+ [cytoplasm] + D-mannose [cytoplasm] | several | - | HXT15 | -
r_4694: D_mannose transport | D-mannose [cytoplasm] <=> D-mannose [endoplasmic reticulum] | several | - | - | -
r_1139_10: D-mannose transport | H+ [extracellular] + D-mannose [extracellular] => H+ [cytoplasm] + D-mannose [cytoplasm] | several | - | HXT8 | -
r_1139_11: D-mannose transport | H+ [extracellular] + D-mannose [extracellular] => H+ [cytoplasm] + D-mannose [cytoplasm] | several | - | HXT9 | -
r_1139_12: D-mannose transport | H+ [extracellular] + D-mannose [extracellular] => H+ [cytoplasm] + D-mannose [cytoplasm] | several | - | HXT16 | -
r_1139_13: D-mannose transport | H+ [extracellular] + D-mannose [extracellular] => H+ [cytoplasm] + D-mannose [cytoplasm] | several | - | HXT2 | -
r_1139_14: D-mannose transport | H+ [extracellular] + D-mannose [extracellular] => H+ [cytoplasm] + D-mannose [cytoplasm] | several | - | HXT17 | -
r_1139_15: D-mannose transport | H+ [extracellular] + D-mannose [extracellular] => H+ [cytoplasm] + D-mannose [cytoplasm] | several | - | HXT11 | -
r_1139_2: D-mannose transport | H+ [extracellular] + D-mannose [extracellular] => H+ [cytoplasm] + D-mannose [cytoplasm] | several | - | HXT7 | -
r_1139_3: D-mannose transport | H+ [extracellular] + D-mannose [extracellular] => H+ [cytoplasm] + D-mannose [cytoplasm] | several | - | HXT6 | -
r_1139_4: D-mannose transport | H+ [extracellular] + D-mannose [extracellular] => H+ [cytoplasm] + D-mannose [cytoplasm] | several | - | HXT3 | -
r_1139_5: D-mannose transport | H+ [extracellular] + D-mannose [extracellular] => H+ [cytoplasm] + D-mannose [cytoplasm] | several | - | HXT13 | -
r_1139_6: D-mannose transport | H+ [extracellular] + D-mannose [extracellular] => H+ [cytoplasm] + D-mannose [cytoplasm] | several | - | HXT10 | -
r_1139_7: D-mannose transport | H+ [extracellular] + D-mannose [extracellular] => H+ [cytoplasm] + D-mannose [cytoplasm] | several | - | HXT4 | -
r_1139_8: D-mannose transport | H+ [extracellular] + D-mannose [extracellular] => H+ [cytoplasm] + D-mannose [cytoplasm] | several | - | HXT1 | -
r_1139_9: D-mannose transport | H+ [extracellular] + D-mannose [extracellular] => H+ [cytoplasm] + D-mannose [cytoplasm] | several | - | HXT5 | -
r_1151: fadH2 transport | FADH2 [mitochondrion] => FADH2 [cytoplasm] | several | - | FLX1 | -
r_1164: folic acid transport | folate [extracellular] <=> folate [cytoplasm] | several | - | - | -
r_1166_1: glucose transport | D-glucose [extracellular] => D-glucose [cytoplasm] | several | - | HXT15 | -
r_1805_1_fwd: glucose transport, vacuolar | D-glucose [cytoplasm] => D-glucose [vacuole] | several | - | VVS1 | -
r_1805_1_rvs: glucose transport, vacuolar | D-glucose [vacuole] => D-glucose [cytoplasm] | several | - | VVS1 | -
r_1805_2_fwd: glucose transport, vacuolar | D-glucose [cytoplasm] => D-glucose [vacuole] | several | - | VPS73 | -
r_1805_2_rvs: glucose transport, vacuolar | D-glucose [vacuole] => D-glucose [cytoplasm] | several | - | VPS73 | -
r_4693: D_glucose transport | D-glucose [cytoplasm] <=> D-glucose [endoplasmic reticulum] | several | - | - | -
r_1166_10: glucose transport | D-glucose [extracellular] => D-glucose [cytoplasm] | several | - | HXT1 | -
r_1166_11: glucose transport | D-glucose [extracellular] => D-glucose [cytoplasm] | several | - | HXT5 | -
r_1166_12: glucose transport | D-glucose [extracellular] => D-glucose [cytoplasm] | several | - | HXT8 | -
r_1166_13: glucose transport | D-glucose [extracellular] => D-glucose [cytoplasm] | several | - | HXT9 | -
r_1166_14: glucose transport | D-glucose [extracellular] => D-glucose [cytoplasm] | several | - | HXT16 | -
r_1166_15: glucose transport | D-glucose [extracellular] => D-glucose [cytoplasm] | several | - | MPH3 | -
r_1166_16: glucose transport | D-glucose [extracellular] => D-glucose [cytoplasm] | several | - | GAL2 | -
r_1166_17: glucose transport | D-glucose [extracellular] => D-glucose [cytoplasm] | several | - | HXT2 | -
r_1166_18: glucose transport | D-glucose [extracellular] => D-glucose [cytoplasm] | several | - | HXT17 | -
r_1166_19: glucose transport | D-glucose [extracellular] => D-glucose [cytoplasm] | several | - | HXT11 | -
r_1166_2: glucose transport | D-glucose [extracellular] => D-glucose [cytoplasm] | several | - | MPH2 | -
r_1166_20: glucose transport | D-glucose [extracellular] => D-glucose [cytoplasm] | several | - | CIN10 | -
r_1166_3: glucose transport | D-glucose [extracellular] => D-glucose [cytoplasm] | several | - | HXT7 | -
r_1166_4: glucose transport | D-glucose [extracellular] => D-glucose [cytoplasm] | several | - | HXT6 | -
r_1166_5: glucose transport | D-glucose [extracellular] => D-glucose [cytoplasm] | several | - | HXT3 | -
r_1166_6: glucose transport | D-glucose [extracellular] => D-glucose [cytoplasm] | several | - | STL1 | -
r_1166_7: glucose transport | D-glucose [extracellular] => D-glucose [cytoplasm] | several | - | HXT13 | -
r_1166_8: glucose transport | D-glucose [extracellular] => D-glucose [cytoplasm] | several | - | HXT10 | -
r_1166_9: glucose transport | D-glucose [extracellular] => D-glucose [cytoplasm] | several | - | HXT4 | -
r_1167: glutathione transport | glutathione [extracellular] => glutathione [cytoplasm] | several | - | OPT1 | -
r_0964: reduced glutathione via ABC system | H2O [cytoplasm] + ATP [cytoplasm] + glutathione [cytoplasm] => H+ [cytoplasm] + phosphate [cytoplasm] + ADP [cytoplasm] + glutathione [vacuole] | several | - | YCF1 | -
r_1168_1_rvs: glutathione transport | glutathione [vacuole] => glutathione [cytoplasm] | several | - | YCF1 | -
r_1168_1_fwd: glutathione transport | glutathione [cytoplasm] => glutathione [vacuole] | several | - | YCF1 | -
r_1168_2_rvs: glutathione transport | glutathione [vacuole] => glutathione [cytoplasm] | several | - | BPT1 | -
r_1168_2_fwd: glutathione transport | glutathione [cytoplasm] => glutathione [vacuole] | several | - | BPT1 | -
r_4618: glutathione transport | glutathione [cytoplasm] <=> glutathione [endoplasmic reticulum] | several | - | - | -
r_1174: glycogen vacuolar 'transport' via autophagy | glycogen [cytoplasm] => glycogen [vacuole] | several | - | - | -
r_1175: GTP/GDP translocase | H+ [cytoplasm] + GDP [mitochondrion] + GTP [cytoplasm] => H+ [mitochondrion] + GTP [mitochondrion] + GDP [cytoplasm] | several | - | GGC1 | -
r_1177_1: inositol transport | H+ [extracellular] + myo-inositol [extracellular] => H+ [cytoplasm] + myo-inositol [cytoplasm] | several | - | ITR1 | -
r_3546: myo-inositol transport, cytoplasm-ER membrane | myo-inositol [cytoplasm] <=> myo-inositol [endoplasmic reticulum membrane] | several | - | - | -
r_1177_2: inositol transport | H+ [extracellular] + myo-inositol [extracellular] => H+ [cytoplasm] + myo-inositol [cytoplasm] | several | - | ITR2 | -
r_1178_1: iron (II) transport | iron(2+) [extracellular] => iron(2+) [cytoplasm] | several | - | FET4 | -
r_1179_1: iron (II) transport | iron(2+) [cytoplasm] => iron(2+) [mitochondrion] | several | - | MRS3 | -
r_1179_2: iron (II) transport | iron(2+) [cytoplasm] => iron(2+) [mitochondrion] | several | - | MRS4 | -
r_4275_1_rvs: Fe(II):NADP+ oxidoreductase | H+ [cytoplasm] + NADP(+) [cytoplasm] + 2 iron(2+) [cytoplasm] => NADPH [cytoplasm] + 2 iron(3+) [extracellular] | several | - | FRE8 | -
r_4275_1_fwd: Fe(II):NADP+ oxidoreductase | NADPH [cytoplasm] + 2 iron(3+) [extracellular] => H+ [cytoplasm] + NADP(+) [cytoplasm] + 2 iron(2+) [cytoplasm] | several | - | FRE8 | -
r_4275_2_rvs: Fe(II):NADP+ oxidoreductase | H+ [cytoplasm] + NADP(+) [cytoplasm] + 2 iron(2+) [cytoplasm] => NADPH [cytoplasm] + 2 iron(3+) [extracellular] | several | - | FRE2 | -
r_4275_2_fwd: Fe(II):NADP+ oxidoreductase | NADPH [cytoplasm] + 2 iron(3+) [extracellular] => H+ [cytoplasm] + NADP(+) [cytoplasm] + 2 iron(2+) [cytoplasm] | several | - | FRE2 | -
r_4275_3_rvs: Fe(II):NADP+ oxidoreductase | H+ [cytoplasm] + NADP(+) [cytoplasm] + 2 iron(2+) [cytoplasm] => NADPH [cytoplasm] + 2 iron(3+) [extracellular] | several | - | FRE1 | -
r_4275_3_fwd: Fe(II):NADP+ oxidoreductase | NADPH [cytoplasm] + 2 iron(3+) [extracellular] => H+ [cytoplasm] + NADP(+) [cytoplasm] + 2 iron(2+) [cytoplasm] | several | - | FRE1 | -
r_4275_4_rvs: Fe(II):NADP+ oxidoreductase | H+ [cytoplasm] + NADP(+) [cytoplasm] + 2 iron(2+) [cytoplasm] => NADPH [cytoplasm] + 2 iron(3+) [extracellular] | several | - | FRE4 | -
r_4275_4_fwd: Fe(II):NADP+ oxidoreductase | NADPH [cytoplasm] + 2 iron(3+) [extracellular] => H+ [cytoplasm] + NADP(+) [cytoplasm] + 2 iron(2+) [cytoplasm] | several | - | FRE4 | -
r_4275_5_rvs: Fe(II):NADP+ oxidoreductase | H+ [cytoplasm] + NADP(+) [cytoplasm] + 2 iron(2+) [cytoplasm] => NADPH [cytoplasm] + 2 iron(3+) [extracellular] | several | - | FRE7 | -
r_4275_5_fwd: Fe(II):NADP+ oxidoreductase | NADPH [cytoplasm] + 2 iron(3+) [extracellular] => H+ [cytoplasm] + NADP(+) [cytoplasm] + 2 iron(2+) [cytoplasm] | several | - | FRE7 | -
r_4275_6_rvs: Fe(II):NADP+ oxidoreductase | H+ [cytoplasm] + NADP(+) [cytoplasm] + 2 iron(2+) [cytoplasm] => NADPH [cytoplasm] + 2 iron(3+) [extracellular] | several | - | FRE3 | -
r_4275_6_fwd: Fe(II):NADP+ oxidoreductase | NADPH [cytoplasm] + 2 iron(3+) [extracellular] => H+ [cytoplasm] + NADP(+) [cytoplasm] + 2 iron(2+) [cytoplasm] | several | - | FRE3 | -